Pathway: Pantothenate and CoA biosynthesis - Corynebacterium pseudotuberculosis 1002
KEGG pathway cpk00770
Organism: Corynebacterium pseudotuberculosis 1002 (Prokaryotes > Bacteria > Actinomycetota > Corynebacterium)
Derived from the reference map by orthology, which does not show that the pathway is active here.
Class: Metabolism > Metabolism of cofactors and vitamins

## Coenzyme A biosynthesis, pantothenate => CoA (module M00120, complete in this genome)
Step 1: Pantothenate => D-4'-Phosphopantothenate. ATP + Pantothenate <=> ADP + D-4'-Phosphopantothenate (R03018, EC 2.7.1.33). Catalysed by type I pantothenate kinase: CP1002_09480.
Step 2: D-4'-Phosphopantothenate => (R)-4'-Phosphopantothenoyl-L-cysteine. CTP + D-4'-Phosphopantothenate + L-Cysteine <=> CMP + Diphosphate + (R)-4'-Phosphopantothenoyl-L-cysteine (R04231, EC 6.3.2.5). Catalysed by phosphopantothenoylcysteine decarboxylase / phosphopantothenate---cysteine ligase: coaBC (CP1002_07480).
Step 3: (R)-4'-Phosphopantothenoyl-L-cysteine => Pantetheine 4'-phosphate. (R)-4'-Phosphopantothenoyl-L-cysteine <=> Pantetheine 4'-phosphate + CO2 (R03269, EC 4.1.1.36). Catalysed by phosphopantothenoylcysteine decarboxylase / phosphopantothenate---cysteine ligase: coaBC.
Step 4: Pantetheine 4'-phosphate <=> Dephospho-CoA. ATP + Pantetheine 4'-phosphate <=> Diphosphate + Dephospho-CoA (R03035, EC 2.7.7.3). Catalysed by pantetheine-phosphate adenylyltransferase: coaD (CP1002_08505).
Step 5: Dephospho-CoA => CoA. ATP + Dephospho-CoA <=> ADP + CoA (R00130, EC 2.7.1.24). Catalysed by dephospho-CoA kinase: CP1002_08445.

## Pantothenate biosynthesis, valine/L-aspartate => pantothenate (module M00119, partly present)
Step 1: L-Valine <=> 3-Methyl-2-oxobutanoic acid. L-Valine + 2-Oxoglutarate <=> 3-Methyl-2-oxobutanoic acid + L-Glutamate (R01214, EC 2.6.1.42). Catalysed by branched-chain amino acid aminotransferase: CP1002_05925.
Step 2: 3-Methyl-2-oxobutanoic acid => 2-Dehydropantoate. Reaction R01226. No gene is listed for this step.
Step 3: 2-Dehydropantoate <=> (R)-Pantoate. (R)-Pantoate + NADP+ <=> 2-Dehydropantoate + NADPH + H+ (R02472, EC 1.1.1.169). Catalysed by 2-dehydropantoate 2-reductase: CP1002_09350.
Step 4: New starting compound: L-Aspartate => beta-Alanine. Reaction R00489. No gene is listed for this step.
Step 5: (R)-Pantoate + beta-Alanine => Pantothenate. ATP + (R)-Pantoate + beta-Alanine <=> AMP + Diphosphate + Pantothenate (R02473, EC 6.3.2.1). Catalysed by pantoate--beta-alanine ligase: CP1002_04110.

## Further reactions
CoA + Apo-[acyl-carrier protein] => Acyl-carrier protein + Adenosine 3',5'-bisphosphate. CoA + Apo-[acyl-carrier protein] <=> Adenosine 3',5'-bisphosphate + Acyl-carrier protein (R01625, EC 2.7.8.7). Catalysed by holo-[acyl-carrier protein] synthase: CP1002_04865.
Pyruvate => (S)-2-Acetolactate. (S)-2-Acetolactate + CO2 <=> 2 Pyruvate (R00226, EC 2.2.1.6). Catalysed by acetolactate synthase I/III small subunit: ilvN (CP1002_08660).
(S)-2-Acetolactate => (R)-2,3-Dihydroxy-3-methylbutanoate. (R)-2,3-Dihydroxy-3-methylbutanoate + NADP+ <=> (S)-2-Acetolactate + NADPH + H+ (R04439, EC 1.1.1.86). Catalysed by ketol-acid reductoisomerase: ilvC (CP1002_08655).
Pantetheine => Pantetheine 4'-phosphate. ATP + Pantetheine <=> ADP + Pantetheine 4'-phosphate (R02971, EC 2.7.1.33). Catalysed by type I pantothenate kinase: CP1002_09480.
N-((R)-Pantothenoyl)-L-cysteine => (R)-4'-Phosphopantothenoyl-L-cysteine. ATP + N-((R)-Pantothenoyl)-L-cysteine <=> ADP + (R)-4'-Phosphopantothenoyl-L-cysteine (R04391, EC 2.7.1.33). Catalysed by type I pantothenate kinase: CP1002_09480.

## Modules complete in this genome
Coenzyme A biosynthesis, pantothenate => CoA (M00120)
